Glutamate metabolism in Enterococcus faecalis ERV93
Subsystem of AGORA2 Enterococcus faecalis ERV93, a genome-scale metabolic model of Enterococcus faecalis ERV93, version 2.01. It holds 8 reactions and 11 genes.

reaction | equation | compartment | EC | gene rule | PMID
D-Glutamate hydro-lyase (cyclizing) | D-Glutamate <=> 5-Oxo-D-proline + H2O | cytosol | - | HMPREF1343_RS10975 or WP_002382323.1 | -
glutamate racemase | D-Glutamate <=> L-glutamate | cytosol | 5.1.1.3 | 1134800.3.1769.peg | -
L-Alanine Transaminase | 2-Oxoglutarate + L-alanine <=> L-glutamate + Pyruvate | cytosol | 2.6.1.2 | 1134800.3.1101.peg | -
ATP:L-glutamate 1-phosphotransferase | ATP + L-glutamate + H+ <=> ADP + L-Glutamyl 1-phosphate | cytosol | - | WP_002357094.1 or HMPREF1343_RS08080 | -
Glutamine Synthetase | ATP + L-glutamate + Ammonium => ADP + L-glutamine + H+ + phosphate | cytosol | 6.3.1.2 | 1134800.3.881_18.peg | -
L-Glutamate:NADP+ oxidoreductase (transaminating) | 2 L-glutamate + NADP+ <=> 2-Oxoglutarate + L-glutamine + H+ + NADPH | cytosol | 1.4.1.13 | unknown gene and (HMPREF1343_RS11830 or HMPREF1343_RS11930) | -
glutamate synthase (NADH2) | 2-Oxoglutarate + L-glutamine + H+ + NADH => 2 L-glutamate + NAD+ | cytosol | 1.4.1.13 | 1134800.3.1546_2.peg or 1134800.3.1568_2.peg | -
1-pyrroline-5-carboxylate dehydrogenase | 1-Pyrroline-5-carboxylate + 2 H2O + NAD+ => L-glutamate + H+ + NADH | cytosol | 1.5.1.12 | - | -

Genes: 1134800.3.1101.peg, WP_002357094.1, HMPREF1343_RS08080, 1134800.3.881_18.peg, HMPREF1343_RS10975, WP_002382323.1, HMPREF1343_RS11830, HMPREF1343_RS11930, 1134800.3.1769.peg, 1134800.3.1546_2.peg, 1134800.3.1568_2.peg